AGORA2 Lysinibacillus sphaericus OT4b 31: Xenobiotics metabolism
Organism: Lysinibacillus sphaericus OT4b 31
44 reactions and 43 genes.
Reactions are grouped by the subsystem they have in other AGORA2 strains.

- Aldophosphamide + H+ + NADH ⇌ Alcophosphamide + NAD+ in the cytoplasm. alcophosphamide:NAD+ oxidoreductase, encoded by WP_010858211.1 or H131_RS16160 or H131_RS06105 or WP_010861152.1 or H131_RS03550 or WP_036130655.1.
- 1,4-Benzenedicarboxylic acid + H+ + NADH + O2 → (3S,4R)-3,4-Dihydroxycyclohexa-1,5-diene-1,4-dicarboxylate + NAD+ in the cytoplasm. benzene-1,4-dicarboxylate, NADH:oxygen oxidoreductase, encoded by WP_010860422.1.
- H2O + NAD+ + o-Formylbenzoic acid ⇌ 2 H+ + NADH + Phthalate in the cytoplasm. 2-carboxybenzaldehyde dehydrogenase, encoded by H131_RS07570 or H131_RS04355 or WP_010858505.1.
- 2-Hydroxy-6-oxo-6-(2-carboxyphenyl)-hexa-2,4-dienoate + H2O ⇌ H+ + 2-Oxopent-4-enoate + Phthalate in the cytoplasm. 2-Hydroxy-6-oxo-6-(2-carboxyphenyl)-hexa-2,4-dienoate hydrolase, encoded by H131_RS13230.
- 2-Hydroxy-6-oxo-(2-aminophenyl)-hexa-2,4-dienoate + H2O ⇌ anthranilate + H+ + 2-Oxopent-4-enoate in the cytoplasm. 2-Hydroxy-6-oxo-(2-aminophenyl)-hexa-2,4-dienoate benzoylhydrolase, encoded by H131_RS13230.
- 2-Hydroxy-6-oxo-octa-2,4-dienoate + H2O ⇌ H+ + 2-Oxopent-4-enoate + Propionate in the cytoplasm. 2-Hydroxy-6-oxo-octa-2,4-dienoate acylhydrolase, encoded by H131_RS13230.
- Cycloeucalenol ⇌ Obtusifoliol in the cytoplasm. Cycloeucalenol lyase (cyclopropane-decyclizing), encoded by WP_010857459.1.
- Cyclohexylamine + H2O + O2 → Cyclohexanone + Hydrogen peroxide + Ammonium in the cytoplasm. Cyclohexylamine:oxygen oxidoreductase (deaminating), encoded by WP_010860302.1 or H131_RS16665.
- 6-Oxohexanoate + H+ ⇌ Cyclohexan-1,2-dione + H2O in the cytoplasm. cyclohexane-1,2-dione acylhydrolase (decyclizing), encoded by H131_RS10200.
- Acetyl-CoA + Chloramphenicol ⇌ Chloramphenicol 3-acetate + CoA in the cytoplasm. Acetyl-CoA:chloramphenicol O3-acetyltransferase, encoded by H131_RS10280.
- H2O + 2,5-Pyrroledione ⇌ H+ + Maleamate in the cytoplasm. cyclic-imide amidohydrolase (decyclicizing), encoded by H131_RS09385 or WP_010858875.1.
- cis-3-Chloro-2-propene-1-ol + NAD+ ⇌ cis-3-Chloroallyl aldehyde + H+ + NADH in the cytoplasm. cis-3-Chloro-2-propene-1-ol:NAD+ oxidoreductase, encoded by WP_010858211.1 or H131_RS16160 or WP_010861152.1 or H131_RS03550 or H131_RS06105 or WP_036130655.1.
- Cyclopropylmelamine + H2O + H+ ⇌ N-Cyclopropylammeline + Ammonium in the cytoplasm. Cyromazine hydrolase, encoded by H131_RS14590.
- N-Cyclopropylammeline + H2O + H+ ⇌ N-Cyclopropylammelide + Ammonium in the cytoplasm. N-Cyclopropylammeline Hydrolase, encoded by H131_RS14590.
- N-Cyclopropylammelide + H2O + H+ ⇌ Cyanuric acid + Cyclopropylamine in the cytoplasm. N-Cyclopropylammelide Hydrolase, encoded by H131_RS14590.
- 3,4-Dichloroaniline + Malonyl-CoA ⇌ N-(3,4-Dichlorophenyl)-malonamate + CoA in the cytoplasm. Malonyl-CoA:3,4-dichloroaniline N-malonyltransferase, encoded by H131_RS01600 or WP_036129699.1.
- Dichloromethane + H2O ⇌ 2 Hydrochloric Acid + formaldehyde in the cytoplasm. Dichloromethane chloride-lyase (chloride-hydrolysing), encoded by H131_RS05630.
- formaldehyde + Mycothiol + NAD+ ⇌ H+ + NADH + S-Formylmycothiol in the cytoplasm. formaldehyde:NAD+ oxidoreductase (mycothiol-formylating), encoded by WP_010858505.1 or H131_RS04355 or H131_RS07570.
- 5,6-Dihydro-5-fluorouracil + H2O ⇌ alpha-Fluoro-beta-ureidopropionic acid + H+ in the cytoplasm. 5,6-dihydro-5-fluorouracil amidohydrolase, encoded by H131_RS19430 or H131_RS05785 or H131_RS10315 or H131_RS12340 or H131_RS15030 or H131_RS20835.
- 5-Deoxy-5-fluorocytidine + H2O + H+ ⇌ 5-Deoxy-5-fluorouridine + Ammonium in the cytoplasm. 5-deoxy-5-fluorocytidine aminohydrolase, encoded by H131_RS13605.
- 5-Fluorodeoxyuridine + ATP ⇌ 5-Fluorodeoxyuridine monophosphate + ADP in the cytoplasm. ATP:5-fluorodeoxyuridine 5-phosphotransferase, encoded by WP_010857507.1.
- 5-Fluorouracil + H+ + 5-Phospho-alpha-D-ribose 1-diphosphate ⇌ 5-Fluorouridine monophosphate + Diphosphate in the cytoplasm. 5-fluorouridine monophosphate:diphosphate phospho-alpha-D-ribosyl-transferase, encoded by WP_010857139.1 or H131_RS00830.
- ATP + Guanidinoethyl methyl phosphate ⇌ ADP + H+ + N-Phosphoguanidinoethyl methyl phosphate in the cytoplasm. ATP:guanidinoethyyl-methyl-phosphate phosphotransferase, encoded by H131_RS06085.
- 4-Hydroxybenzoylformate + H+ ⇌ 4-Hydroxybenzaldehyde (iJN746) + CO2 in the cytoplasm. 4-Hydroxybenzoylformate carboxy-lyase, encoded by H131_RS10440 or H131_RS06580.
- Chloral Hydrate + H+ + NADH → Trichloroethanol + H2O + NAD+ in the cytoplasm. Trichloroethanol:NAD+ Oxidoreductase (EC 1.1.1.1), encoded by WP_010861152.1 or H131_RS03550 or H131_RS06105 or WP_036130655.1 or H131_RS16160 or WP_010858211.1.
- 2-Hydroxy-4-hydroxymethyl-benzaldehyde + H2O + NAD+ ⇌ 4-Hydroxymethylsalicylate + 2 H+ + NADH in the cytoplasm. 4-Hydroxymethylsalicylaldehyde: NAD+ Oxidoreductase, encoded by H131_RS07570 or H131_RS04355 or WP_010858505.1.
- 1-Hydroxy-2-naphthaldehyde + H2O + NAD+ ⇌ 1-Hydroxy-2-naphthoate + 2 H+ + NADH in the cytoplasm. 1-Hydroxy-2-naphthaldehyde: NAD+ Oxidoreductase, encoded by H131_RS07570 or WP_010858505.1 or H131_RS04355.
- 4-Hydroxy-5-phenyltetrahydro-1,3-oxazin-2-one + NAD+ ⇌ 5-Phenyl-1,3-oxazinane-2,4-dione + H+ + NADH in the cytoplasm. 4-hydroxy-5-phenyltetrahydro-1,3-oxazin-2-one:NAD+ oxidoreductase, encoded by WP_010861152.1 or H131_RS03550 or H131_RS06105 or WP_036130655.1 or H131_RS16160 or WP_010858211.1.
- 4-Isopropenyl-2-ketocyclohexane-1-carboxyl-CoA + H2O ⇌ 3-Isopropenylpimelyl-CoA + H+ in the cytoplasm. 4-Isopropenyl-2-oxy-cyclohexanecarboxyl-CoA Hydrolase, encoded by H131_RS13230.
- ATP + Deoxy-5-methylcytidylate ⇌ 5-Methyldeoxycytidine diphosphate + ADP in the cytoplasm. ATP:5-methyldeoxycytidine-5-phosphate phosphotransferase, encoded by WP_010858473.1.
- H2O + 2-Hydroxy-3-methylbenzaldehyde + NAD+ ⇌ 3-Methylsalicylate + 2 H+ + NADH in the cytoplasm. 3-Methylsalicylaldehyde: NAD+ Oxidoreductase, encoded by H131_RS07570 or WP_010858505.1 or H131_RS04355.
- 1-Naphthaldehyde + H2O + NAD+ ⇌ alpha-Naphthoic acid + 2 H+ + NADH in the cytoplasm. 1-Naphthaldehyde: NAD+ Oxidoreductase, encoded by H131_RS04355 or WP_010858505.1 or H131_RS07570.
- 2-Naphthaldehyde + H2O + NAD+ ⇌ beta-Naphthoic acid + 2 H+ + NADH in the cytoplasm. 2-Naphthaldehyde: NAD+ Oxidoreductase, encoded by H131_RS04355 or WP_010858505.1 or H131_RS07570.
- 6-Ketoxycyclohex-1-ene-1-carboxyl-CoA + 2 H2O ⇌ 3-Hydroxypimelyl-CoA + H+ in the cytoplasm. 6-oxocyclohex-1-ene-1-carbonyl-CoA hydrolase (decyclizing), encoded by H131_RS13230.
- 6-Oxo-2-hydroxy-7-(4-chlorophenyl)-3,8,8-trichloroocta-2E,4E,7E- trienoate + H2O ⇌ 2-(4-Chlorophenyl)-3,3-dichloropropenoate + H+ + 2-Hydroxy-3-chloropenta-2,4-dienoate in the cytoplasm. 6-Oxo-2-hydroxy-7-(4-chlorophenyl)-3,8,8-trichloroocta-2E,4E,7E-trienoate hydrolase, encoded by H131_RS13230.
- H2O + Penicillin ⇌ H+ + Penicilloic acid in the cytoplasm. Penicillin hydrolase, encoded by H131_RS05785 or H131_RS19430 or H131_RS20835 or H131_RS15030 or H131_RS10315 or H131_RS12340.
- H2O + Penicillin G → Benzylpenicilloic acid + H+ in the cytoplasm. Penicillin G Hydrolase, encoded by H131_RS05785 or H131_RS19430 or H131_RS15030 or H131_RS20835 or H131_RS10315 or H131_RS12340.
- H2O + Paraoxon ⇌ 4-nitrophenolate + Diethylphosphoric acid + H+ in the cytoplasm. Paraoxon Hydrolase, encoded by H131_RS06335 or WP_010858257.1.
- H2O + Parathion ⇌ 4-nitrophenolate + Diethylthiophosphoric acid + H+ in the cytoplasm. Parathion Hydrolase, encoded by H131_RS06335 or WP_010858257.1.
- 2-Phenyl-1,3-propanediol monocarbamate + NAD+ ⇌ 3-Carbamoyl-2-phenylpropionaldehyde + H+ + NADH in the cytoplasm. 2-phenyl-1,3-propanediol monocarbamate:NAD+ oxidoreductase, encoded by WP_010861152.1 or H131_RS03550 or H131_RS06105 or WP_036130655.1 or WP_010858211.1 or H131_RS16160.
- ATP + Streptomycin ⇌ ADP + Streptomycin 6-phosphate in the cytoplasm. ATP:streptomycin 6-phosphotransferase, encoded by H131_RS00075.
- NAD+ + trans-3-Chloro-2-propene-1-ol ⇌ H+ + NADH + trans-3-Chloroallyl aldehyde in the cytoplasm. trans-3-Chloro-2-propene-1-ol:NAD+ oxidoreductase, encoded by H131_RS16160 or WP_010858211.1 or WP_036130655.1 or WP_010861152.1 or H131_RS06105 or H131_RS03550.
- 6-Thioinosine 5-monophosphate + H2O + NAD+ ⇌ 6-Thioxanthine 5-monophosphate + H+ + NADH in the cytoplasm. 6-thioinosine 5-monophosphate:NAD+ oxidoreductase, encoded by WP_010856978.1.
- ATP + Viomycin ⇌ ADP + H+ + O-Phosphoviomycin in the cytoplasm. ATP:viomycin O-phosphotransferase, encoded by H131_RS14405 or WP_010859910.1 or WP_010857157.1.